Porphyrin metabolism - Shigella flexneri 301 (serotype 2a)
KEGG pathway sfl00860
Organism: Shigella flexneri 301 (serotype 2a) (Prokaryotes > Bacteria > Enterobacteria > Shigella)
Genes are placed on KEGG's reference pathway by orthology. The organism may not use every step.
Class: Metabolism > Metabolism of cofactors and vitamins

Porphyrins are a group of chemical compounds with the backbone ring structure consisting of four linked pyrrole units. Metal complexes of porphyrins, as well as those of corrinoids with the one-carbon shorter ring structure, play important biological roles. They include iron-containing heme, magnesium-containing chlorophyll, nickel-containing coenzyme F430 and cobalt-containing cobamide (such as vitamin B12 coenzyme) as shown in this map.

## Heme biosynthesis, plants and bacteria, glutamate => heme (module M00121, complete in this genome)
(1) L-Glutamate => L-Glutamyl-tRNA(Glu). tRNA(Glu) + L-Glutamate + ATP <=> L-Glutamyl-tRNA(Glu) + Diphosphate + AMP (R05578, EC 6.1.1.17). Catalysed by glutamyl-tRNA synthetase: gltX (SF2462).
(2) L-Glutamyl-tRNA(Glu) => (S)-4-Amino-5-oxopentanoate. L-Glutamyl-tRNA(Glu) + NADPH + H+ <=> (S)-4-Amino-5-oxopentanoate + tRNA(Glu) + NADP+ (R04109, EC 1.2.1.70). Catalysed by glutamyl-tRNA reductase: hemA (SF1213).
(3) (S)-4-Amino-5-oxopentanoate => 5-Aminolevulinate. 5-Aminolevulinate <=> (S)-4-Amino-5-oxopentanoate (R02272, EC 5.4.3.8). Catalysed by glutamate-1-semialdehyde 2,1-aminomutase: hemL (SF0146).
(4) 5-Aminolevulinate => Porphobilinogen. 2 5-Aminolevulinate <=> Porphobilinogen + 2 H2O (R00036, EC 4.2.1.24). Catalysed by porphobilinogen synthase: hemB (SF0249).
(5) Porphobilinogen => Hydroxymethylbilane. 4 Porphobilinogen + H2O <=> Hydroxymethylbilane + 4 Ammonia (R00084, EC 2.5.1.61). Catalysed by hydroxymethylbilane synthase: hemC (SF3877).
(6) Hydroxymethylbilane => Uroporphyrinogen III. Hydroxymethylbilane <=> Uroporphyrinogen III + H2O (R03165, EC 4.2.1.75). Catalysed by uroporphyrinogen-III synthase: hemD (SF3876).
(7) Uroporphyrinogen III => Coproporphyrinogen III. Uroporphyrinogen III <=> Coproporphyrinogen III + 4 CO2 (R03197, EC 4.1.1.37). Catalysed by uroporphyrinogen decarboxylase: hemE (SF4069).
(8) Coproporphyrinogen III => Protoporphyrinogen IX. Coproporphyrinogen III + Oxygen <=> Protoporphyrinogen IX + 2 CO2 + 2 H2O (R03220, EC 1.3.3.3). Catalysed by coproporphyrinogen III oxidase: hemF (SF2489). Alternatively: Coproporphyrinogen III + 2 S-Adenosyl-L-methionine <=> Protoporphyrinogen IX + 2 CO2 + 2 L-Methionine + 2 5'-Deoxyadenosine (R06895, EC 1.3.98.3). Catalysed by oxygen-independent coproporphyrinogen III oxidase: hemN (SF3937).
(9) Protoporphyrinogen IX => Protoporphyrin. Protoporphyrinogen IX + 3 Quinone <=> Protoporphyrin + 3 Hydroquinone (R09489, EC 1.3.5.3). Catalysed by menaquinone-dependent protoporphyrinogen oxidase: hemG (SF3926).
(10) Protoporphyrin => Heme. Protoporphyrin + Fe2+ <=> Heme + 2 H+ (R00310, EC 4.98.1.1). Catalysed by protoporphyrin/coproporphyrin ferrochelatase: hemH (SF0420).

## Siroheme biosynthesis, glutamyl-tRNA => siroheme (module M00846, complete in this genome)
(1) L-Glutamyl-tRNA(Glu) => (S)-4-Amino-5-oxopentanoate. Reaction R04109 (hemA), as in step 2 of module M00121.
(2) (S)-4-Amino-5-oxopentanoate => 5-Aminolevulinate. Reaction R02272 (hemL), as in step 3 of module M00121.
(3) 5-Aminolevulinate => Porphobilinogen. Reaction R00036 (hemB), as in step 4 of module M00121.
(4) Porphobilinogen => Hydroxymethylbilane. Reaction R00084 (hemC), as in step 5 of module M00121.
(5) Hydroxymethylbilane => Uroporphyrinogen III. Reaction R03165 (hemD), as in step 6 of module M00121.
(6) Uroporphyrinogen III => Precorrin 2. 2 S-Adenosyl-L-methionine + Uroporphyrinogen III <=> 2 S-Adenosyl-L-homocysteine + Precorrin 2 (R03194, EC 2.1.1.107). Catalysed by uroporphyrin-III C-methyltransferase / precorrin-2 dehydrogenase / sirohydrochlorin ferrochelatase: cysG (SF3387); uroporphyrin-III C-methyltransferase: hemX (SF3875).
(7) Precorrin 2 => Sirohydrochlorin. Precorrin 2 + NAD+ <=> Sirohydrochlorin + NADH + H+ (R03947, EC 1.3.1.76). Catalysed by uroporphyrin-III C-methyltransferase / precorrin-2 dehydrogenase / sirohydrochlorin ferrochelatase: cysG.
(8) Sirohydrochlorin => Siroheme. Siroheme + 2 H+ <=> Fe2+ + Sirohydrochlorin (R02864, EC 4.99.1.4). Catalysed by uroporphyrin-III C-methyltransferase / precorrin-2 dehydrogenase / sirohydrochlorin ferrochelatase: cysG.

## Cobalamin biosynthesis, cobyrinate a,c-diamide => cobalamin (module M00122, partly present)
(1) Cob(II)yrinate a,c diamide => Adenosyl cobyrinate a,c diamide. 2 ATP + 2 Cob(II)yrinate a,c diamide + [Reduced NADPH---hemoprotein reductase] <=> 2 Triphosphate + 2 Adenosyl cobyrinate a,c diamide + [Oxidized NADPH---hemoprotein reductase] (R12184, EC 2.5.1.17). Catalysed by cob(I)alamin adenosyltransferase: btuR (SF1272).
(2) Adenosyl cobyrinate a,c diamide => Adenosyl cobyrinate hexaamide. Reaction R05225. No gene is listed for this step.
(3) Adenosyl cobyrinate hexaamide => Adenosyl cobinamide. Reaction R07302. No gene is listed for this step.
(4) Adenosyl cobinamide => Adenosyl cobinamide phosphate. Adenosyl cobinamide + ATP <=> Adenosyl cobinamide phosphate + ADP (R05221, EC 2.7.1.156). Catalysed by adenosylcobinamide kinase / adenosylcobinamide-phosphate guanylyltransferase: cobU (SF2061). Alternatively: Adenosyl cobinamide + GTP <=> Adenosyl cobinamide phosphate + GDP (R06558, EC 2.7.1.156). Catalysed by adenosylcobinamide kinase / adenosylcobinamide-phosphate guanylyltransferase: cobU.
(5) Adenosyl cobinamide phosphate => Adenosine-GDP-cobinamide. Adenosyl cobinamide phosphate + GTP <=> Adenosine-GDP-cobinamide + Diphosphate (R05222, EC 2.7.7.62). Catalysed by adenosylcobinamide kinase / adenosylcobinamide-phosphate guanylyltransferase: cobU.
(6) New starting compound: Dimethylbenzimidazole => N1-(5-Phospho-alpha-D-ribosyl)-5,6-dimethylbenzimidazole. Nicotinate D-ribonucleotide + Dimethylbenzimidazole <=> Nicotinate + N1-(5-Phospho-alpha-D-ribosyl)-5,6-dimethylbenzimidazole + H+ (R04148, EC 2.4.2.21). Catalysed by nicotinate-nucleotide--dimethylbenzimidazole phosphoribosyltransferase: cobT (SF2059).
(7) N1-(5-Phospho-alpha-D-ribosyl)-5,6-dimethylbenzimidazole => alpha-Ribazole. N1-(5-Phospho-alpha-D-ribosyl)-5,6-dimethylbenzimidazole + H2O <=> alpha-Ribazole + Orthophosphate (R04594, EC 3.1.3.73). Catalysed by alpha-ribazole phosphatase: phpB (SF0643).
(8) Adenosine-GDP-cobinamide + alpha-Ribazole => Cobamide coenzyme. Cobamide coenzyme + GMP <=> Adenosine-GDP-cobinamide + alpha-Ribazole (R05223, EC 2.7.8.26). Catalysed by adenosylcobinamide-GDP ribazoletransferase: cobS (SF2060).

## Further reactions
  Coproporphyrin III => Fe-coproporphyrin III. Fe-coproporphyrin III + 2 H+ <=> Coproporphyrin III + Fe2+ (R11329, EC 4.99.1.9). Catalysed by protoporphyrin/coproporphyrin ferrochelatase: hemH.
  Cob(I)yrinate a,c diamide => Adenosyl cobyrinate a,c diamide. Cob(I)yrinate a,c diamide + ATP <=> Adenosyl cobyrinate a,c diamide + Triphosphate (R05220, EC 2.5.1.17). Catalysed by cob(I)alamin adenosyltransferase: btuR.
  Uroporphyrinogen I => Coproporphyrinogen I. Uroporphyrinogen I <=> Coproporphyrinogen I + 4 CO2 (R04972, EC 4.1.1.37). Catalysed by uroporphyrinogen decarboxylase: hemE.
  Fe2+ => Fe3+. Oxygen + 4 Fe2+ + 4 H+ <=> 4 Fe3+ + 2 H2O (R00078, EC 1.16.3.1). Catalysed by bacterioferritin: bfr (SF3355).
  Bilirubin beta-diglucuronide => D-Urobilinogen. Bilirubin beta-diglucuronide + 2 H2O + 3 Reduced acceptor <=> D-Urobilinogen + 2 D-Glucuronate + 3 Acceptor (R04979, EC 3.2.1.31). Catalysed by beta-glucuronidase: uidA (SF1640).
  Heme => Heme O. Heme + H2O + trans,trans-Farnesyl diphosphate <=> Heme O + Diphosphate (R07411, EC 2.5.1.141). Catalysed by heme o synthase: cyoE (SF0369).
  Cob(I)alamin => Cobamide coenzyme. ATP + Cob(I)alamin <=> Triphosphate + Cobamide coenzyme (R01492, EC 2.5.1.17). Catalysed by cob(I)alamin adenosyltransferase: btuR.
  Cobinamide => Adenosyl cobinamide. ATP + Cobinamide <=> Triphosphate + Adenosyl cobinamide (R07268, EC 2.5.1.17). Catalysed by cob(I)alamin adenosyltransferase: btuR.

## Modules complete in this genome
  Heme biosynthesis, plants and bacteria, glutamate => heme (M00121)
  Siroheme biosynthesis, glutamyl-tRNA => siroheme (M00846)
